Glycerolipid metabolism in Lactiplantibacillus plantarum
Subsystem of Lactobacillus plantarum strain PS128 (Tjmoutinho/Lactobacillus), a genome-scale metabolic model of Lactiplantibacillus plantarum. It holds 3 reactions and 9 genes.
The model file names no subsystems; reactions are grouped by the subsystem or pathway that their identifiers have in BiGG, VMH, KEGG or MetaCyc, so a group may be only a fragment of its pathway.

1. ATP:glycerol 3-phosphotransferase (rxn00615_c), EC 2.7.1.30
   ATP + Glycerol ⇌ ADP + H+ + Glycerol-3-phosphate  (cytosol)
   Genes: 1590_._148_._peg_._1323 or 1590_._148_._peg_._1683

2. Glycerol:NAD+ oxidoreductase (rxn00763_c), EC 1.1.1.-, 1.1.1.1, 1.1.1.21
   NAD + Glycerol ⇌ NADH + H+ + D-Glyceraldehyde  (cytosol)
   Genes: 1590_._148_._peg_._1726 or 1590_._148_._peg_._2045 or 1590_._148_._peg_._2868 or 1590_._148_._peg_._3013 or 1590_._148_._peg_._3097 or 1590_._148_._peg_._618

3. propane-1,3-diol:NAD+ 1-oxidoreductase (rxn02235_c), EC 1.1.1.202
   NAD + 1,3-Propanediol ⇌ NADH + H+ + 3-Hydroxypropanal  (cytosol)
   Genes: 1590_._148_._peg_._3012 or 1590_._148_._peg_._3012